One subsystem of Mycoplasma_L_sp__NWS_MAG_00007__testmultiplegenomes_RAST_fbamodel_SEED_model (TheMEMOLab/SalmonMicrobialGenomeAtlas_SMGA), a genome-scale metabolic model of an organism or community that the file does not name: 96 reactions and 16 genes.
The model file names no subsystems; reactions are grouped by the subsystem or pathway that their identifiers have in BiGG, VMH, KEGG or MetaCyc, so a group may be only a fragment of its pathway.

1. phosphate transporting ATPase, EC 3.6.3.27, 3.A.1.7.-, 7.3.2.1
   H2O [cytosol_0] + ATP [cytosol_0] + Phosphate [extracellular_0] → ADP [cytosol_0] + 2 Phosphate [cytosol_0] + H+ [cytosol_0]
   Genes: (Mycoplasma_L_sp._NWS_MAG_00007__testmultiplegenomes.RAST.CDS.279 and Mycoplasma_L_sp._NWS_MAG_00007__testmultiplegenomes.RAST.CDS.279) or (Mycoplasma_L_sp._NWS_MAG_00007__testmultiplegenomes.RAST.CDS.277 or Mycoplasma_L_sp._NWS_MAG_00007__testmultiplegenomes.RAST.CDS.280) or (Mycoplasma_L_sp._NWS_MAG_00007__testmultiplegenomes.RAST.CDS.1426 or Mycoplasma_L_sp._NWS_MAG_00007__testmultiplegenomes.RAST.CDS.1427) or (Mycoplasma_L_sp._NWS_MAG_00007__testmultiplegenomes.RAST.CDS.280 or Mycoplasma_L_sp._NWS_MAG_00007__testmultiplegenomes.RAST.CDS.277)

2. O2 transport via diffusion
   O2 [extracellular_0] → O2 [cytosol_0]
   Genes: unknown gene

3. CO2 transporter via diffusion
   CO2 [extracellular_0] ⇌ CO2 [cytosol_0]
   Genes: unknown gene

4. Methane Transport
   Methane [extracellular_0] ⇌ Methane [cytosol_0]
   Genes: unknown gene

5. Proton sodium antiport
   2 H+ [cytosol_0] + Na+ [extracellular_0] ⇌ 2 H+ [extracellular_0] + Na+ [cytosol_0]
   Genes: Mycoplasma_L_sp._NWS_MAG_00007__testmultiplegenomes.RAST.CDS.1029 or Mycoplasma_L_sp._NWS_MAG_00007__testmultiplegenomes.RAST.CDS.1028

6. hydrogen transport via diffusion (extracellular to periplasm)
   H2 [cytosol_0] ⇌ H2 [extracellular_0]
   Genes: unknown gene

7. H2Ot5
   H2O [extracellular_0] ⇌ H2O [cytosol_0]
   Genes: unknown gene

8. D glucose transport via PEP Pyr PTS
   Phosphoenolpyruvate [cytosol_0] + D-Glucose [extracellular_0] → Pyruvate [cytosol_0] + D-glucose-6-phosphate [cytosol_0]
   Genes: unknown gene

9. NADH dehydrogenase (ubiquinone-8 & 3.5 protons), EC 1.6.5.3
   4.5 H+ [cytosol_0] + Ubiquinone-8 [cytosol_0] + NADH [cytosol_0] → 3.5 H+ [extracellular_0] + NAD [cytosol_0] + Ubiquinol-8 [cytosol_0]
   Genes: unknown gene

10. oligopeptide transporting ATPase, EC 3.6.3.23, 3.A.1.5.-
   H2O [cytosol_0] + ATP [cytosol_0] + L-alanylglycine [extracellular_0] → ADP [cytosol_0] + Phosphate [cytosol_0] + H+ [cytosol_0] + L-alanylglycine [cytosol_0]
   Genes: Mycoplasma_L_sp._NWS_MAG_00007__testmultiplegenomes.RAST.CDS.1285

11. Dipeptide transport via ABC system (ala-thr), EC 3.A.1.5.-
   H2O [cytosol_0] + ATP [cytosol_0] + ala-L-Thr-L [extracellular_0] → ADP [cytosol_0] + Phosphate [cytosol_0] + H+ [cytosol_0] + ala-L-Thr-L [cytosol_0]
   Genes: Mycoplasma_L_sp._NWS_MAG_00007__testmultiplegenomes.RAST.CDS.1285

12. Dipeptide transport via ABC system (ala-glu), EC 3.A.1.5.-
   H2O [cytosol_0] + ATP [cytosol_0] + ala-L-glu-L [extracellular_0] → ADP [cytosol_0] + Phosphate [cytosol_0] + H+ [cytosol_0] + ala-L-glu-L [cytosol_0]
   Genes: Mycoplasma_L_sp._NWS_MAG_00007__testmultiplegenomes.RAST.CDS.1285

13. oligopeptide transporting ATPase, EC 3.6.3.23, 3.A.1.5.-
   H2O [cytosol_0] + ATP [cytosol_0] + Cys-Gly [extracellular_0] → ADP [cytosol_0] + Phosphate [cytosol_0] + H+ [cytosol_0] + Cys-Gly [cytosol_0]
   Genes: Mycoplasma_L_sp._NWS_MAG_00007__testmultiplegenomes.RAST.CDS.313 or Mycoplasma_L_sp._NWS_MAG_00007__testmultiplegenomes.RAST.CDS.1285

14. oligopeptide transporting ATPase, EC 3.6.3.23, 3.A.1.5.-
   H2O [cytosol_0] + ATP [cytosol_0] + Gly-Met [extracellular_0] → ADP [cytosol_0] + Phosphate [cytosol_0] + H+ [cytosol_0] + Gly-Met [cytosol_0]
   Genes: Mycoplasma_L_sp._NWS_MAG_00007__testmultiplegenomes.RAST.CDS.1285

15. oligopeptide transporting ATPase, EC 3.6.3.23, 3.A.1.5.-
   H2O [cytosol_0] + ATP [cytosol_0] + ala-L-asp-L [extracellular_0] → ADP [cytosol_0] + Phosphate [cytosol_0] + H+ [cytosol_0] + ala-L-asp-L [cytosol_0]
   Genes: Mycoplasma_L_sp._NWS_MAG_00007__testmultiplegenomes.RAST.CDS.1285

16. Gly-Phe ABC transporters, EC 3.A.1.5.-
   H2O [cytosol_0] + ATP [cytosol_0] + Gly-Phe [extracellular_0] → ADP [cytosol_0] + Phosphate [cytosol_0] + H+ [cytosol_0] + Gly-Phe [cytosol_0]
   Genes: Mycoplasma_L_sp._NWS_MAG_00007__testmultiplegenomes.RAST.CDS.1285

17. Gly-Cys ABC transporters, EC 3.A.1.5.-
   H2O [cytosol_0] + ATP [cytosol_0] + Gly-Cys [extracellular_0] → ADP [cytosol_0] + Phosphate [cytosol_0] + H+ [cytosol_0] + Gly-Cys [cytosol_0]
   Genes: Mycoplasma_L_sp._NWS_MAG_00007__testmultiplegenomes.RAST.CDS.1285 or Mycoplasma_L_sp._NWS_MAG_00007__testmultiplegenomes.RAST.CDS.325

18. putrescine transport via ABC system, EC 3.6.3.31
   H2O [cytosol_0] + ATP [cytosol_0] + Putrescine [extracellular_0] → ADP [cytosol_0] + Phosphate [cytosol_0] + H+ [cytosol_0] + Putrescine [cytosol_0]
   Genes: Mycoplasma_L_sp._NWS_MAG_00007__testmultiplegenomes.RAST.CDS.1202 or Mycoplasma_L_sp._NWS_MAG_00007__testmultiplegenomes.RAST.CDS.1205 or Mycoplasma_L_sp._NWS_MAG_00007__testmultiplegenomes.RAST.CDS.1211

19. Transport of putrescine extracellular
   Putrescine [extracellular_0] + H+ [extracellular_0] ⇌ H+ [cytosol_0] + Putrescine [cytosol_0]
   Genes: unknown gene

20. oligopeptide transporting ATPase, EC 3.6.3.23, 3.A.1.5.-
   H2O [cytosol_0] + ATP [cytosol_0] + Gly-Gln [extracellular_0] → ADP [cytosol_0] + Phosphate [cytosol_0] + H+ [cytosol_0] + Gly-Gln [cytosol_0]
   Genes: Mycoplasma_L_sp._NWS_MAG_00007__testmultiplegenomes.RAST.CDS.1285

21. Mg2 plus importing ATPase, EC 3.6.3.2, 7.2.2.m
   H2O [cytosol_0] + ATP [cytosol_0] + Mg [extracellular_0] → ADP [cytosol_0] + Phosphate [cytosol_0] + H+ [cytosol_0] + Mg [cytosol_0]
   Genes: unknown gene

22. Gly-Try ABC transporters, EC 3.A.1.5.-
   H2O [cytosol_0] + ATP [cytosol_0] + Gly-Tyr [extracellular_0] → ADP [cytosol_0] + Phosphate [cytosol_0] + H+ [cytosol_0] + Gly-Tyr [cytosol_0]
   Genes: Mycoplasma_L_sp._NWS_MAG_00007__testmultiplegenomes.RAST.CDS.1285

23. ATP phosphohydrolase ferric ion transporting, EC 3.6.3.30, 7.2.2.e
   H2O [cytosol_0] + ATP [cytosol_0] + fe3 [extracellular_0] → ADP [cytosol_0] + Phosphate [cytosol_0] + H+ [cytosol_0] + fe3 [cytosol_0]
   Genes: unknown gene

24. oligopeptide transporting ATPase, EC 3.6.3.23, 3.A.1.5.-
   H2O [cytosol_0] + ATP [cytosol_0] + Ala-Leu [extracellular_0] → ADP [cytosol_0] + Phosphate [cytosol_0] + H+ [cytosol_0] + Ala-Leu [cytosol_0]
   Genes: Mycoplasma_L_sp._NWS_MAG_00007__testmultiplegenomes.RAST.CDS.1285

25. oligopeptide transporting ATPase, EC 3.6.3.23
   H2O [cytosol_0] + ATP [cytosol_0] + gly-asp-L [extracellular_0] → ADP [cytosol_0] + Phosphate [cytosol_0] + H+ [cytosol_0] + gly-asp-L [cytosol_0]
   Genes: Mycoplasma_L_sp._NWS_MAG_00007__testmultiplegenomes.RAST.CDS.1285

26. Dipeptide transport via ABC system (gly-pro-L), EC 3.A.1.5.-
   H2O [cytosol_0] + ATP [cytosol_0] + gly-pro-L [extracellular_0] → ADP [cytosol_0] + Phosphate [cytosol_0] + H+ [cytosol_0] + gly-pro-L [cytosol_0]
   Genes: Mycoplasma_L_sp._NWS_MAG_00007__testmultiplegenomes.RAST.CDS.1285

27. Gly-Leu ABC transporters, EC 3.A.1.5.-
   H2O [cytosol_0] + ATP [cytosol_0] + Gly-Leu [extracellular_0] → ADP [cytosol_0] + Phosphate [cytosol_0] + H+ [cytosol_0] + Gly-Leu [cytosol_0]
   Genes: Mycoplasma_L_sp._NWS_MAG_00007__testmultiplegenomes.RAST.CDS.1285

28. potassium transport out via proton antiport, EC 2.A.37.-.-
   H+ [extracellular_0] + K+ [cytosol_0] ⇌ H+ [cytosol_0] + K+ [extracellular_0]
   Genes: Mycoplasma_L_sp._NWS_MAG_00007__testmultiplegenomes.RAST.CDS.229

29. Dipeptide transport via ABC system (gly-glu)
   H2O [cytosol_0] + ATP [cytosol_0] + gly-glu-L [extracellular_0] → ADP [cytosol_0] + Phosphate [cytosol_0] + H+ [cytosol_0] + gly-glu-L [cytosol_0]
   Genes: Mycoplasma_L_sp._NWS_MAG_00007__testmultiplegenomes.RAST.CDS.1285

30. oligopeptide transporting ATPase, EC 3.6.3.23, 3.A.1.5.-
   H2O [cytosol_0] + ATP [cytosol_0] + Ala-Gln [extracellular_0] → ADP [cytosol_0] + Phosphate [cytosol_0] + H+ [cytosol_0] + Ala-Gln [cytosol_0]
   Genes: Mycoplasma_L_sp._NWS_MAG_00007__testmultiplegenomes.RAST.CDS.1285

31. Uracil permease, EC 2.A.40.-.-
   H+ [extracellular_0] + Uracil [extracellular_0] ⇌ H+ [cytosol_0] + Uracil [cytosol_0]
   Genes: Mycoplasma_L_sp._NWS_MAG_00007__testmultiplegenomes.RAST.CDS.502 or (Mycoplasma_L_sp._NWS_MAG_00007__testmultiplegenomes.RAST.CDS.500 or Mycoplasma_L_sp._NWS_MAG_00007__testmultiplegenomes.RAST.CDS.502)

32. Dipeptide transport via ABC system (met-ala), EC 3.A.1.5.-
   H2O [cytosol_0] + ATP [cytosol_0] + met-L-ala-L [extracellular_0] → ADP [cytosol_0] + Phosphate [cytosol_0] + H+ [cytosol_0] + met-L-ala-L [cytosol_0]
   Genes: Mycoplasma_L_sp._NWS_MAG_00007__testmultiplegenomes.RAST.CDS.1285

33. Dipeptide transport via ABC system (gly-asn), EC 3.A.1.5.-
   H2O [cytosol_0] + ATP [cytosol_0] + gly-asn-L [extracellular_0] → ADP [cytosol_0] + Phosphate [cytosol_0] + H+ [cytosol_0] + gly-asn-L [cytosol_0]
   Genes: Mycoplasma_L_sp._NWS_MAG_00007__testmultiplegenomes.RAST.CDS.1285

34. Methanol diffusion
   Methanol [extracellular_0] ⇌ Methanol [cytosol_0]
   Genes: unknown gene

35. oligopeptide transporting ATPase, EC 3.6.3.23, 3.A.1.5.-
   H2O [cytosol_0] + ATP [cytosol_0] + Ala-His [extracellular_0] → ADP [cytosol_0] + Phosphate [cytosol_0] + H+ [cytosol_0] + Ala-His [cytosol_0]
   Genes: Mycoplasma_L_sp._NWS_MAG_00007__testmultiplegenomes.RAST.CDS.1285

36. D-alanyl-D-alanine (DalaDala) transport via ABC system (periplasm), EC 3.6.3.23
   H2O [cytosol_0] + ATP [cytosol_0] + Ala-Ala [extracellular_0] → ADP [cytosol_0] + Phosphate [cytosol_0] + H+ [cytosol_0] + Ala-Ala [cytosol_0]
   Genes: Mycoplasma_L_sp._NWS_MAG_00007__testmultiplegenomes.RAST.CDS.313

37. Heme transport via ABC system
   Heme [extracellular_0] + H2O [cytosol_0] + ATP [cytosol_0] ⇌ H+ [cytosol_0] + ADP [cytosol_0] + Phosphate [cytosol_0] + Heme [cytosol_0]
   Genes: unknown gene

38. L-alanine transport in via proton symport
   H+ [extracellular_0] + L-Alanine [extracellular_0] ⇌ L-Alanine [cytosol_0] + H+ [cytosol_0]
   Genes: unknown gene

39. SERt2, EC 2.A.42.-.-
   L-Serine [extracellular_0] + H+ [extracellular_0] ⇌ H+ [cytosol_0] + L-Serine [cytosol_0]
   Genes: unknown gene

40. Pantothenate reversible transport via proton symport
   H+ [extracellular_0] + PAN [extracellular_0] ⇌ PAN [cytosol_0] + H+ [cytosol_0]
   Genes: unknown gene

41. THRt2
   H+ [extracellular_0] + L-Threonine [extracellular_0] ⇌ H+ [cytosol_0] + L-Threonine [cytosol_0]
   Genes: unknown gene

42. L-tryptophan transport in via proton symport, EC 2.A.3.1.-
   L-Tryptophan [extracellular_0] + H+ [extracellular_0] ⇌ H+ [cytosol_0] + L-Tryptophan [cytosol_0]
   Genes: unknown gene

43. TYRt6, EC 2.A.3.1.-
   H+ [extracellular_0] + L-Tyrosine [extracellular_0] ⇌ L-Tyrosine [cytosol_0] + H+ [cytosol_0]
   Genes: unknown gene

44. glycine transport in/out via proton symport, EC 2.A.3.1.-
   H+ [extracellular_0] + Glycine [extracellular_0] ⇌ Glycine [cytosol_0] + H+ [cytosol_0]
   Genes: unknown gene

45. L-methionine reversible transport via proton symport
   H+ [extracellular_0] + L-Methionine [extracellular_0] ⇌ H+ [cytosol_0] + L-Methionine [cytosol_0]
   Genes: unknown gene

46. Nicotinate transport Plasma membrane
   Niacin [extracellular_0] ⇌ Niacin [cytosol_0]
   Genes: unknown gene

47. HISt2
   L-Histidine [extracellular_0] + H+ [extracellular_0] ⇌ H+ [cytosol_0] + L-Histidine [cytosol_0]
   Genes: unknown gene

48. L lysine transport out via proton antiport reversible
   H+ [extracellular_0] + L-Lysine [cytosol_0] ⇌ L-Lysine [extracellular_0] + H+ [cytosol_0]
   Genes: unknown gene

49. Branched chain amino acid:H+ symporter (Isoleucine)
   H+ [extracellular_0] + L-Isoleucine [extracellular_0] ⇌ L-Isoleucine [cytosol_0] + H+ [cytosol_0]
   Genes: unknown gene

50. Aspartate-H+ symport
   H+ [extracellular_0] + L-Aspartate [extracellular_0] ⇌ L-Aspartate [cytosol_0] + H+ [cytosol_0]
   Genes: unknown gene

51. L-glutamine reversible transport via proton symport
   L-Glutamine [extracellular_0] + H+ [extracellular_0] ⇌ H+ [cytosol_0] + L-Glutamine [cytosol_0]
   Genes: unknown gene

52. L-valine transport in via proton symport
   H+ [extracellular_0] + L-Valine [extracellular_0] ⇌ L-Valine [cytosol_0] + H+ [cytosol_0]
   Genes: unknown gene

53. L-cysteine reversible transport via proton symport
   L-Cysteine [extracellular_0] + H+ [extracellular_0] ⇌ H+ [cytosol_0] + L-Cysteine [cytosol_0]
   Genes: unknown gene

54. S adenosylmethionine permease SAM3
   S-Adenosyl-L-methionine [extracellular_0] + H+ [extracellular_0] ⇌ S-Adenosyl-L-methionine [cytosol_0] + H+ [cytosol_0]
   Genes: unknown gene

55. ARGt2
   L-Arginine [extracellular_0] + H+ [extracellular_0] ⇌ L-Arginine [cytosol_0] + H+ [cytosol_0]
   Genes: unknown gene

56. L-proline transport in via proton symport
   L-Proline [extracellular_0] + H+ [extracellular_0] ⇌ L-Proline [cytosol_0] + H+ [cytosol_0]
   Genes: unknown gene

57. GLUt2
   H+ [extracellular_0] + L-Glutamate [extracellular_0] ⇌ L-Glutamate [cytosol_0] + H+ [cytosol_0]
   Genes: unknown gene

58. Biotin uptake
   H+ [extracellular_0] + BIOT [extracellular_0] ⇌ BIOT [cytosol_0] + H+ [cytosol_0]
   Genes: unknown gene

59. L-asparagine transport in via proton symport
   L-Asparagine [extracellular_0] + H+ [extracellular_0] ⇌ H+ [cytosol_0] + L-Asparagine [cytosol_0]
   Genes: unknown gene

60. folate transport via proton simport
   Folate [extracellular_0] + H+ [extracellular_0] ⇌ Folate [cytosol_0] + H+ [cytosol_0]
   Genes: unknown gene

61. Pyridoxal transport
   Pyridoxal [extracellular_0] ⇌ Pyridoxal [cytosol_0]
   Genes: unknown gene

62. Thiamine transporter
   Thiamin [extracellular_0] + H+ [extracellular_0] ⇌ Thiamin [cytosol_0] + H+ [cytosol_0]
   Genes: unknown gene

63. riboflavin transport in via proton symport
   H+ [extracellular_0] + Riboflavin [extracellular_0] ⇌ H+ [cytosol_0] + Riboflavin [cytosol_0]
   Genes: unknown gene

64. PHEt6, EC 2.A.3.1.-
   L-Phenylalanine [extracellular_0] + H+ [extracellular_0] ⇌ H+ [cytosol_0] + L-Phenylalanine [cytosol_0]
   Genes: unknown gene

65. Branched chain amino acid:H+ symporter (Leucine)
   L-Leucine [extracellular_0] + H+ [extracellular_0] ⇌ L-Leucine [cytosol_0] + H+ [cytosol_0]
   Genes: unknown gene

66. Cob(1)alamin transport via ABC system (periplasm), EC 3.6.3.33
   Cbl [extracellular_0] + ATP [cytosol_0] + H2O [cytosol_0] ⇌ ADP [cytosol_0] + H+ [cytosol_0] + Phosphate [cytosol_0] + Cbl [cytosol_0]
   Genes: unknown gene

67. chorismate transport in/out via proton symport
   H+ [extracellular_0] + Chorismate [extracellular_0] → H+ [cytosol_0] + Chorismate [cytosol_0]
   Genes: unknown gene

68. citrate-Ca2+:H+ symporter
   H+ [extracellular_0] + Ca2+ [extracellular_0] + Citrate [extracellular_0] → Citrate [cytosol_0] + H+ [cytosol_0] + Ca2+ [cytosol_0]
   Genes: unknown gene

69. Chlorideproton antiport
   H+ [cytosol_0] + 2 Cl- [extracellular_0] → 2 Cl- [cytosol_0] + H+ [extracellular_0]
   Genes: unknown gene

70. NADH dehydrogenase (demethylmenaquinone-8 & 2.8 protons), EC 1.6.5.3
   2-Demethylmenaquinol 8 [cytosol_0] + NAD [cytosol_0] + 2.8 H+ [extracellular_0] → 3.8 H+ [cytosol_0] + 2-Demethylmenaquinone 8 [cytosol_0] + NADH [cytosol_0]
   Genes: unknown gene

71. sulfate transport in via proton symport, EC 2.A.53.-.-
   Sulfate [extracellular_0] + H+ [extracellular_0] → Sulfate [cytosol_0] + H+ [cytosol_0]
   Genes: unknown gene

72. citrate transport in via Co complex
   H+ [extracellular_0] + Co2+ [extracellular_0] + Citrate [extracellular_0] → Citrate [cytosol_0] + Co2+ [cytosol_0] + H+ [cytosol_0]
   Genes: unknown gene

73. CoA transporter
   CoA [extracellular_0] → CoA [cytosol_0]
   Genes: unknown gene

74. M-diaminopimelic acid ABC transport (periplasm), EC 7.4.2.-
   H2O [cytosol_0] + ATP [cytosol_0] + meso-2,6-Diaminopimelate [extracellular_0] → Phosphate [cytosol_0] + meso-2,6-Diaminopimelate [cytosol_0] + H+ [cytosol_0] + ADP [cytosol_0]
   Genes: unknown gene

75. Glycine betaine transport via ABC system, EC 3.A.1.12.-
   H2O [cytosol_0] + ATP [cytosol_0] + BET [extracellular_0] → Phosphate [cytosol_0] + BET [cytosol_0] + H+ [cytosol_0] + ADP [cytosol_0]
   Genes: unknown gene

76. L-arabinose transport via ABC system
   ATP [cytosol_0] + D-Arabinose [extracellular_0] + H2O [cytosol_0] → ADP [cytosol_0] + H+ [cytosol_0] + D-Arabinose [cytosol_0] + Phosphate [cytosol_0]
   Genes: unknown gene

77. Copper transport via ABC system
   ATP [cytosol_0] + H2O [cytosol_0] + Cu2+ [extracellular_0] → ADP [cytosol_0] + H+ [cytosol_0] + Phosphate [cytosol_0] + Cu2+ [cytosol_0]
   Genes: unknown gene

78. manganese transport in via proton symport, EC 2.A.55.-.-
   Mn2+ [extracellular_0] + H+ [extracellular_0] → H+ [cytosol_0] + Mn2+ [cytosol_0]
   Genes: unknown gene

79. citrate transport in via Zn complex
   Citrate [extracellular_0] + H+ [extracellular_0] + Zn2+ [extracellular_0] → H+ [cytosol_0] + Citrate [cytosol_0] + Zn2+ [cytosol_0]
   Genes: unknown gene

80. 4-Hydroxybenzoate transport via proton symport
   4-Hydroxybenzoate [extracellular_0] + H+ [extracellular_0] → H+ [cytosol_0] + 4-Hydroxybenzoate [cytosol_0]
   Genes: unknown gene

81. Dinucleoside transport (dATP)
   dATP [extracellular_0] → dATP [cytosol_0]
   Genes: unknown gene

82. AMP transport in/out via proton symport
   H+ [extracellular_0] + AMP [extracellular_0] → AMP [cytosol_0] + H+ [cytosol_0]
   Genes: unknown gene

83. NADP transporter
   NADP [extracellular_0] → NADP [cytosol_0]
   Genes: unknown gene

84. dTTP reversible uniport
   TTP [extracellular_0] → TTP [cytosol_0]
   Genes: unknown gene

85. Tetradecanoate transport via proton symport
   Myristic acid [extracellular_0] + H+ [extracellular_0] → Myristic acid [cytosol_0] + H+ [cytosol_0]
   Genes: unknown gene

86. Fatty acid (dodecanoate) transport via facilitated irreversible diffusion (extracellular to periplasm)
   ddca [extracellular_0] → ddca [cytosol_0]
   Genes: unknown gene

87. GTP transport via diffusion (extracellular to periplasm)
   GTP [extracellular_0] → GTP [cytosol_0]
   Genes: unknown gene

88. 1,2 diacylglycerol transport via flipping (periplasm to cytoplasm, n-C18:0)
   1,2-Diacyl-sn-glycerol dioctadecanoyl [extracellular_0] → 1,2-Diacyl-sn-glycerol dioctadecanoyl [cytosol_0]
   Genes: unknown gene

89. Dinucleoside transport (dGTP)
   dGTP [extracellular_0] → dGTP [cytosol_0]
   Genes: unknown gene

90. GABA specific permease
   5-Aminolevulinate [extracellular_0] + H+ [extracellular_0] → 5-Aminolevulinate [cytosol_0] + H+ [cytosol_0]
   Genes: unknown gene

91. cytochrome-c oxidase (2 protons translocated)
   6 H+ [cytosol_0] + 0.5 O2 [cytosol_0] + Cytochrome-C-red [cytosol_0] → Cytochrome-C-ox [cytosol_0] + H2O [cytosol_0] + 4 H+ [extracellular_0]
   Genes: unknown gene

92. cytochrome-c reductase (menaquinol: 2 protons)
   Menaquinol 8 [cytosol_0] + 2 Cytochrome-C-ox [cytosol_0] → 2 H+ [extracellular_0] + Menaquinone 8 [cytosol_0] + 2 Cytochrome-C-red [cytosol_0]
   Genes: unknown gene

93. sul00010_c0
   3 H+ [cytosol_0] + 2 Cytochrome-C-ox [cytosol_0] + Formate [cytosol_0] → CO2 [cytosol_0] + 2 Cytochrome-C-red [cytosol_0] + H+ [extracellular_0]
   Genes: unknown gene

94. cytochrome-c reductase (ubiquinol: 2 protons)
   2 Cytochrome-C-ox [cytosol_0] + Ubiquinol-8 [cytosol_0] → Ubiquinone-8 [cytosol_0] + 2 H+ [extracellular_0] + 2 Cytochrome-C-red [cytosol_0]
   Genes: unknown gene

95. spermidine transport via ABC system, EC 3.6.3.31
   H2O [cytosol_0] + ATP [cytosol_0] + Spermidine [extracellular_0] → ADP [cytosol_0] + Phosphate [cytosol_0] + H+ [cytosol_0] + Spermidine [cytosol_0]
   Genes: Mycoplasma_L_sp._NWS_MAG_00007__testmultiplegenomes.RAST.CDS.1202 or Mycoplasma_L_sp._NWS_MAG_00007__testmultiplegenomes.RAST.CDS.1205 or Mycoplasma_L_sp._NWS_MAG_00007__testmultiplegenomes.RAST.CDS.1211

96. spermidine transport in via proton antiport
   H+ [extracellular_0] + Spermidine [cytosol_0] ⇌ Spermidine [extracellular_0] + H+ [cytosol_0]
   Genes: unknown gene

Subsystem: Transport